EMBL GEMs Lactobacillus rhamnosus GG GG ATCC 53103: Oxidative Phosphorylation
Organism: Lactobacillus rhamnosus GG GG ATCC 53103
12 reactions and 11 genes.
The model file names no subsystems; reactions are grouped by the subsystem or pathway that their identifiers have in BiGG, VMH, KEGG or MetaCyc, so a group may be only a fragment of its pathway.

1. Calcium transport via ABC system (CA2abc), EC 3.6.3.8
   ATP [cytosol] + H2O [cytosol] + Calcium [extracellular space] => ADP [cytosol] + Calcium [cytosol] + H+ [cytosol] + Phosphate [cytosol]
   Genes: WP_005685389.1

2. Cytochrome oxidase bo3 (ubiquinol-8: 4 protons) (periplasm) (CYTBO3_4pp)
   4 H+ [cytosol] + 0.5 O2 [cytosol] + Ubiquinol-8 [cytosol] => H2O [cytosol] + Ubiquinone-8 [cytosol] + 4 H+ [periplasm]

3. Glycerol-3-phosphate dehydrogenase (ubiquinone-8) (G3PD5)
   Glycerol 3-phosphate + Ubiquinone-8 => Dihydroxyacetone phosphate + Ubiquinol-8  (cytosol)
   Genes: WP_015764870.1

4. Glycerol-3-phosphate dehydrogenase (menaquinone-8) (G3PD6)
   Glycerol 3-phosphate + Menaquinone 8 => Dihydroxyacetone phosphate + Menaquinol 8  (cytosol)
   Genes: WP_015764870.1

5. L-Lactate dehydrogenase (ubiquinone) (L_LACD2), EC 1.1.2.3
   L-Lactate + Ubiquinone-8 => Pyruvate + Ubiquinol-8  (cytosol)
   Genes: WP_014569876.1 and WP_014569877.1 and WP_014569878.1

6. Pyruvate oxidase (POX)
   H2O + Pyruvate + Ubiquinone-8 => Acetate + CO2 + Ubiquinol-8  (cytosol)
   Genes: WP_014569142.1

7. L-Lactate dehydrogenase (menaquinone) (L_LACD3), EC 1.1.2.3
   L-Lactate + Menaquinone 8 => Menaquinol 8 + Pyruvate  (cytosol)
   Genes: WP_014569876.1 and WP_014569877.1 and WP_014569878.1

8. NADPH Quinone Reductase (Ubiquinone-8) (NADPHQR2)
   H+ + NADPH + Ubiquinone-8 => NADP+ + Ubiquinol-8  (cytosol)
   Genes: WP_015764867.1

9. QRr
   H+ + NADPH + Ubiquinone => NADP+ + Ubiquinol  (cytosol)
   Genes: WP_014569266.1

10. Thioredoxin reductase (NADPH) (TRDR), EC 1.8.1.9
   H+ + NADPH + Oxidized thioredoxin => NADP+ + Reduced thioredoxin  (cytosol)
   Genes: trxB [WP_005684511_1] or WP_005685567.1 or EL173_RS09025 [WP_005687831_1]

11. Dimethyl sulfoxide reductase (Demethylmenaquinol 8) (DMSOR2e)
   2-Demethylmenaquinol 8 [cytosol] + Dimethyl sulfoxide [extracellular space] => 2-Demethylmenaquinone 8 [cytosol] + Dimethyl sulfide [extracellular space] + H2O [extracellular space]

12. Glycerol-3-phosphate dehydrogenase (demethylmenaquinone-8) (G3PD7), EC 1.1.99.5
   2-Demethylmenaquinone 8 + Glycerol 3-phosphate => 2-Demethylmenaquinol 8 + Dihydroxyacetone phosphate  (cytosol)
   Genes: WP_015764870.1